One subsystem of AGORA2 Escherichia coli C 34666, a genome-scale metabolic model of Escherichia coli C 34666, version 2.01: 9 reactions and 19 genes.

1. N-acetylglutamate synthase, EC 2.3.1.1
   Acetyl-CoA + L-glutamate → N-acetyl-L-glutamate(2-) + CoA + H+  (cytosol)
   Genes: 1116002.3.3735_1.peg

2. Acetylornithine deacetylase, reversible, EC 3.5.1.14, 3.5.1.16
   N(2)-acetyl-L-ornithine + H2O ⇌ Acetate + Ornithine  (cytosol)
   Genes: 1116002.3.2143_14.peg or 1116002.3.2627_10.peg or 1116002.3.3572_14.peg or 1116002.3.4335_8.peg

3. Glycine Amidinotransferase, Cytosolic, EC 2.1.4.1
   L-arginine + Glycine ⇌ guanidinoacetic acid + Ornithine  (cytosol)
   Genes: ECC34666_RS10100 or ECC34666_RS22765 or ECC34666_RS19030 or ECC34666_RS02580

4. ornithine carbamoyltransferase, EC 2.1.3.3
   Carbamoyl phosphate + Ornithine ⇌ L-citrulline + H+ + phosphate  (cytosol)
   Genes: 1116002.3.5344_21.peg

5. Ornithine Decarboxylase, EC 4.1.1.17
   H+ + Ornithine → CO2 + Putrescine  (cytosol)
   Genes: (WP_001372249.1 or ECC34666_RS19760 or WP_000839748.1 or ECC34666_RS07595) or (WP_001374841.1 or ECC34666_RS08285)

6. Spermidine Synthase, EC 2.5.1.16
   S-Adenosylmethioninamine + Putrescine → 5-Methylthioadenosine + H+ + Spermidine  (cytosol)
   Genes: ECC34666_RS22250

7. N-acetyl-g-glutamyl-phosphate reductase, EC 1.2.1.38
   2-acetamido-5-oxopentanoate + NADP+ + phosphate ⇌ N-acetyl-L-gamma-glutamyl phosphate(3-) + H+ + NADPH  (cytosol)
   Genes: 1116002.3.5005.peg

8. L-Glutamate 5-Semialdehyde Dehydratase (Spontaneous)
   L-Glutamate 5-semialdehyde → 1-Pyrroline-5-carboxylate + H2O + H+  (cytosol)

9. L-Glutamine:Pyruvate Aminotransferase, EC 2.6.1.15
   L-glutamine + Pyruvate → 2-oxoglutaramate + L-alanine  (cytosol)
   Genes: WP_000069231.1

Subsystem: Urea cycle